Glycolysis/gluconeogenesis in Ruminococcaceae nov ERR1022443
Subsystem of AGORA2 Ruminococcaceae nov ERR1022443, a genome-scale metabolic model of Ruminococcaceae nov ERR1022443, version 2.01. It holds 28 reactions and 35 genes.

reaction | equation | compartment | EC | gene rule | PMID
6PHBG: 6-phospho-beta-glucosidase | H2O + Salicin 6-phosphate -> 2-(Hydroxymethyl)phenol + D-Glucose 6-phosphate | cytosol | 3.2.1.86 | ERR1022443.contigs.RAST.CDS.2395 | -
G6PI: alpha-D-Glucose 6-phosphate ketol-isomerase | D-Glucose 6-phosphate <-> beta-D-glucose 6-phosphate | cytosol | 5.3.1.9 | ERR1022443.contigs.RAST.CDS.1050 | -
G6PI3: beta-D-Glucose 6-phosphate ketol-isomerase | beta-D-glucose 6-phosphate <-> D-Fructose 6-phosphate | cytosol | 5.3.1.9 | ERR1022443.contigs.RAST.CDS.1050 | -
PFK: Phosphofructokinase | ATP + D-Fructose 6-phosphate -> ADP + D-Fructose 1,6-bisphosphate + H+ | cytosol | 2.7.1.11 | ERR1022443.contigs.RAST.CDS.1057 or ERR1022443.contigs.RAST.CDS.2589 | -
FBA: Fructose-Bisphosphate Aldolase | D-Fructose 1,6-bisphosphate <-> Dihydroxyacetone phosphate + Glyceraldehyde 3-phosphate | cytosol | 4.1.2.13 | ERR1022443.contigs.RAST.CDS.1788 or ERR1022443.contigs.RAST.CDS.1703 or ERR1022443.contigs.RAST.CDS.1973 or ERR1022443.contigs.RAST.CDS.769 or ERR1022443.contigs.RAST.CDS.1196 or ERR1022443.contigs.RAST.CDS.778 | -
TPI: Triose-Phosphate Isomerase | Dihydroxyacetone phosphate <-> Glyceraldehyde 3-phosphate | cytosol | 5.3.1.1 | ERR1022443.contigs.RAST.CDS.2991 or ERR1022443.contigs.RAST.CDS.639 | -
GAPD: Glyceraldehyde-3-Phosphate Dehydrogenase | Glyceraldehyde 3-phosphate + NAD+ + phosphate <-> 3-Phospho-D-glyceroyl phosphate + H+ + NADH | cytosol | 1.2.1.12, 1.2.1.59 | ERR1022443.contigs.RAST.CDS.1094 | -
PGK: Phosphoglycerate Kinase | 3-Phospho-D-glycerate + ATP <-> 3-Phospho-D-glyceroyl phosphate + ADP | cytosol | 2.7.2.3 | ERR1022443.contigs.RAST.CDS.638 | -
PGI: Glucose-6-Phosphate Isomerase | D-Glucose 6-phosphate <-> D-Fructose 6-phosphate | cytosol | 5.3.1.9 | ERR1022443.contigs.RAST.CDS.1050 | -
PGMT2: phosphoglucomutase | beta D-Glucose 1-phosphate <-> beta-D-glucose 6-phosphate | cytosol | 5.4.2.2 | ERR1022443.contigs.RAST.CDS.1457 | -
6PHBG2: Salicin 6 phosphate glucohydrolase | H2O + Salicin 6-phosphate -> 2-(Hydroxymethyl)phenol + beta-D-glucose 6-phosphate | cytosol | 3.2.1.86 | ERR1022443.contigs.RAST.CDS.2395 | -
AB6PGH: Arbutin 6-phosphate glucohydrolase | Arbutin 6-phosphate + H2O -> D-Glucose 6-phosphate + Hydroquinone | cytosol | 3.2.1.86 | ERR1022443.contigs.RAST.CDS.2395 | -
AB6PGH2: Arbutin 6-phosphate glucohydrolase | Arbutin 6-phosphate + H2O -> beta-D-glucose 6-phosphate + Hydroquinone | cytosol | 3.2.1.86 | ERR1022443.contigs.RAST.CDS.2395 | -
ALCD2x: alcohol dehydrogenase (ethanol) | Ethanol + NAD+ <-> Acetaldehyde + H+ + NADH | cytosol | 1.1.1.1, 1.1.1.71 | ERR1022443.contigs.RAST.CDS.3048 or ERR1022443.contigs.RAST.CDS.252 or ERR1022443.contigs.RAST.CDS.2343 or ERR1022443.contigs.RAST.CDS.2430 or ERR1022443.contigs.RAST.CDS.2412 | -
BGLA1: 6-phospho-beta-glucosidase | 6-Phospho-beta-D-glucosyl-(1,4)-D-glucose + H2O -> D-Glucose 6-phosphate + D-glucose | cytosol | 3.2.1.86 | ERR1022443.contigs.RAST.CDS.2395 | -
GALM1r: aldose 1-epimerase (glucose), reversible | beta D-glucose <-> D-glucose | cytosol | 5.1.3.3 | ERR1022443.contigs.RAST.CDS.2339 or ERR1022443.contigs.RAST.CDS.1777 | -
HEX1: Hexokinase (D-Glucose:ATP) | ATP + D-glucose -> ADP + D-Glucose 6-phosphate + H+ | cytosol | 2.7.1.1, 2.7.1.2 | (ERR1022443.contigs.RAST.CDS.2340 or ERR1022443.contigs.RAST.CDS.1396) or ERR1022443.contigs.RAST.CDS.1517 | -
ENO: Enolase | D-Glycerate 2-phosphate <-> H2O + Phosphoenolpyruvate | cytosol | 4.2.1.11 | - | -
PYK: Pyruvate Kinase | ADP + H+ + Phosphoenolpyruvate -> ATP + Pyruvate | cytosol | 2.7.1.40 | ERR1022443.contigs.RAST.CDS.2232 | -
LDH_L: L-Lactate Dehydrogenase | L-lactate + NAD+ <-> H+ + NADH + Pyruvate | cytosol | 1.1.1.27 | ERR1022443.contigs.RAST.CDS.3163 | -
PPDK: Pyruvate,phosphate dikinase. | ATP + phosphate + Pyruvate -> AMP + H+ + Phosphoenolpyruvate + Diphosphate | cytosol | 2.7.9.1 | ERR1022443.contigs.RAST.CDS.1804 | -
FRUK: fructose-1-phosphate kinase | ATP + D-Fructose 1-phosphate -> ADP + D-Fructose 1,6-bisphosphate + H+ | cytosol | 2.7.1.56 | ERR1022443.contigs.RAST.CDS.53 and unknown gene | -
GLGC: glucose-1-phosphate adenylyltransferase | ATP + D-Glucose 1-phosphate + H+ -> ADP alpha-D-glucoside(2-) + Diphosphate | cytosol | 2.7.7.27 | ERR1022443.contigs.RAST.CDS.1089 and ERR1022443.contigs.RAST.CDS.1090 | -
HEXb: ATPD-glucose 6-phosphotransferase | ATP + beta D-glucose -> ADP + beta-D-glucose 6-phosphate + H+ | cytosol | 2.7.1.1 | (ERR1022443.contigs.RAST.CDS.2340 or ERR1022443.contigs.RAST.CDS.1396) or ERR1022443.contigs.RAST.CDS.1517 | -
PDHc: pyruvate dehydrogenase (dihydrolipoamide dehydrogenase) | dihydrolipoamide + NAD+ -> H+ + lipoamide + NADH | cytosol | 1.8.1.4 | ERR1022443.contigs.RAST.CDS.1874 | -
PEPCK: Phosphoenolpyruvate Carboxykinase (GTP) | GTP + Oxaloacetate -> CO2 + GDP + Phosphoenolpyruvate | cytosol | 4.1.1.32 | ERR1022443.contigs.RAST.CDS.2089 | -
PFK_2: Phosphofructokinase | ATP + D-Tagatose 6-phosphate -> ADP + H+ + D-Tagatose 1,6-biphosphate | cytosol | 2.7.1.11 | (unknown gene and ERR1022443.contigs.RAST.CDS.53) or (ERR1022443.contigs.RAST.CDS.2589 or ERR1022443.contigs.RAST.CDS.1057) | -
PGM: Phosphoglycerate Mutase | D-Glycerate 2-phosphate <-> 3-Phospho-D-glycerate | cytosol | 5.4.2.1, 5.4.2.11, 5.4.2.12 | ERR1022443.contigs.RAST.CDS.963 or ERR1022443.contigs.RAST.CDS.640 | -

Genes: ERR1022443.contigs.RAST.CDS.2395, ERR1022443.contigs.RAST.CDS.3048, ERR1022443.contigs.RAST.CDS.252, ERR1022443.contigs.RAST.CDS.2343, ERR1022443.contigs.RAST.CDS.2430, ERR1022443.contigs.RAST.CDS.2412, ERR1022443.contigs.RAST.CDS.1788, ERR1022443.contigs.RAST.CDS.1703, ERR1022443.contigs.RAST.CDS.1973, ERR1022443.contigs.RAST.CDS.769, ERR1022443.contigs.RAST.CDS.1196, ERR1022443.contigs.RAST.CDS.778, ERR1022443.contigs.RAST.CDS.53, ERR1022443.contigs.RAST.CDS.1050, ERR1022443.contigs.RAST.CDS.2339, ERR1022443.contigs.RAST.CDS.1777, ERR1022443.contigs.RAST.CDS.1094, ERR1022443.contigs.RAST.CDS.1089, ERR1022443.contigs.RAST.CDS.1090, ERR1022443.contigs.RAST.CDS.2340, ERR1022443.contigs.RAST.CDS.1396, ERR1022443.contigs.RAST.CDS.1517, ERR1022443.contigs.RAST.CDS.3163, ERR1022443.contigs.RAST.CDS.1874, ERR1022443.contigs.RAST.CDS.2089, ERR1022443.contigs.RAST.CDS.1057, ERR1022443.contigs.RAST.CDS.2589, ERR1022443.contigs.RAST.CDS.638, ERR1022443.contigs.RAST.CDS.963, ERR1022443.contigs.RAST.CDS.640, ERR1022443.contigs.RAST.CDS.1457, ERR1022443.contigs.RAST.CDS.1804, ERR1022443.contigs.RAST.CDS.2232, ERR1022443.contigs.RAST.CDS.2991, ERR1022443.contigs.RAST.CDS.639